AGORA2 Klebsiella pneumoniae subsp pneumoniae DSM 30104: Fatty acid oxidation
Organism: Klebsiella pneumoniae subsp pneumoniae DSM 30104
20 reactions and 29 genes.
Reactions are grouped by the subsystem they have in other AGORA2 strains.

1. acetyl-CoA C-acyltransferase (butanoyl-CoA) (r) (ACACT2r), EC 2.3.1.16
   Acetyl-CoA + Butanoyl-CoA <=> 3-Oxohexanoyl-CoA + CoA  (cytoplasm)
   Genes: UUU_RS07625 or WP_004150456.1 or WP_004148393.1 or UUU_RS05070 or UUU_RS03695 or UUU_RS00835 or UUU_RS08205 or UUU_RS07625 or WP_004148223.1 or WP_002913358.1 or UUU_RS05070 or UUU_RS00835 or UUU_RS03695 or WP_002916052.1

2. acetyl-CoA C-acyltransferase (hexanoyl-CoA) (r) (ACACT3r), EC 2.3.1.16
   Acetyl-CoA + Hexanoyl-CoA (n-C6:0CoA) <=> 3-Oxooctanoyl-CoA + CoA  (cytoplasm)
   Genes: UUU_RS07625 or WP_004148393.1 or WP_004150456.1 or UUU_RS03695 or UUU_RS00835 or UUU_RS05070

3. acetyl-CoA C-acyltransferase (octanoyl-CoA) (r) (ACACT4r), EC 2.3.1.16
   Acetyl-CoA + Octanoyl-CoA (n-C8:0CoA) <=> 3-Oxodecanoyl-CoA + CoA  (cytoplasm)
   Genes: UUU_RS07625 or UUU_RS00835 or UUU_RS03695 or UUU_RS05070 or WP_004148393.1 or WP_004150456.1

4. acetyl-CoA C-acyltransferase (decanoyl-CoA) (r) (ACACT5r), EC 2.3.1.16
   Acetyl-CoA + Decanoyl-CoA (n-C10:0CoA) <=> 3-Oxododecanoyl-CoA + CoA  (cytoplasm)
   Genes: UUU_RS07625 or UUU_RS00835 or UUU_RS03695 or UUU_RS05070 or WP_004150456.1 or WP_004148393.1

5. acetyl-CoA C-acyltransferase (dodecanoyl-CoA) (r) (ACACT6r), EC 2.3.1.16
   Acetyl-CoA + Dodecanoyl-CoA (n-C12:0CoA) <=> 3-Oxotetradecanoyl-CoA + CoA  (cytoplasm)
   Genes: WP_004148393.1 or WP_004150456.1 or UUU_RS03695 or UUU_RS00835 or UUU_RS05070 or UUU_RS07625

6. acetyl-CoA C-acyltransferase (tetradecanoyl-CoA) (r) (ACACT7r), EC 2.3.1.16
   Acetyl-CoA + Tetradecanoyl-CoA (n-C14:0CoA) <=> 3-oxopalmitoyl-CoA(4-) + CoA  (cytoplasm)
   Genes: UUU_RS07625 or WP_004150456.1 or WP_004148393.1 or UUU_RS00835 or UUU_RS03695 or UUU_RS05070

7. O-Acylcarnitine acylhydrolase (ACAH)
   H2O + O-Acylcarnitine <=> R total + L-Carnitine + H+  (cytoplasm)
   Genes: UUU_RS09925 or WP_004146773.1 or WP_002895166.1

8. Acylcoa Hydrolase, Cis, Cis-11, 14-Eicosadienoyl Coenzyme A (CE4843HYDc)
   cis,cis-11,14-eicosadienoyl-CoA + H2O => CoA + Cis,Cis-11,14-Eicosadienoic Acid + H+  (cytoplasm)
   Genes: UUU_RS0121340 or WP_025861581.1

9. (13Z,16Z)-Docosadi-13,16-enoyl-CoA hydrolase (DCOAH)
   (13Z,16Z)-Docosadi-13,16-enoyl-CoA + H2O <=> CoA + 13,16-Docosadienoic acid + 2 H+  (cytoplasm)
   Genes: WP_025861581.1 or UUU_RS0121340

10. fatty-acyl-ACP hydrolase (FA80ACPHi), EC 3.1.2.21
   H2O + Octanoyl-ACP (n-C8:0ACP) => acyl carrier protein + H+ + octanoate (n-C8:0)  (cytoplasm)
   Genes: UUU_RS0121340 or WP_025861581.1

11. Acetyl Coenzyme A Acp Transacylase (ACOATA), EC 2.3.1.38
   acyl carrier protein + Acetyl-CoA <=> Acetyl-ACP + CoA  (cytoplasm)
   Genes: UUU_RS09085 and UUU_RS09075

12. fatty-acyl-ACP hydrolase (FAACPH)
   Decanoyl-ACP (n-C10:0ACP) + H2O <=> acyl carrier protein + caprate + H+  (cytoplasm)
   Genes: WP_025861581.1 or UUU_RS0121340

13. Malonyl Coenzyme A-Acp Transacylase (MCOATA), EC 2.3.1.85
   acyl carrier protein + Malonyl-CoA <=> CoA + Malonyl-[acyl-carrier protein]  (cytoplasm)
   Genes: UUU_RS0117415 or WP_002899289.1 or UUU_RS05925 or UUU_RS07950

14. (3S)-3-Hydroxyacyl-CoA:NAD+ oxidoreductase (HACLCOAOR)
   (S)-3-Hydroxyacyl-CoA + NAD+ <=> 3-Oxoacyl-CoA + H+ + NADH  (cytoplasm)
   Genes: UUU_RS00830 or UUU_RS05075 or WP_032444023.1

15. (S)-3-Hydroxybutanoyl-CoA:NADP+ oxidoreductase (HBCOAOR)
   3-Hydroxybutanoyl-CoA + NADP+ <=> Acetoacetyl-CoA + 2 H+ + NADPH  (cytoplasm)
   Genes: WP_032443987.1

16. Palmitoyl Coenzyme A Hydrolase (HMR_0366), EC 3.1.2.2
   clupanodonyl CoA + H2O => clupanodonic acid + CoA + H+  (cytoplasm)
   Genes: UUU_RS0121340 or WP_025861581.1

17. Palmitoyl Coenzyme A Hydrolase (HMR_0382), EC 3.1.2.2
   11Z,14Z,17Z-Eicosatrienoyl Coenzyme A + H2O => 11,14,17-Eicosatrienoic acid + CoA + H+  (cytoplasm)
   Genes: UUU_RS0121340 or WP_025861581.1

18. Palmitoyl Coenzyme A Hydrolase (HMR_0414), EC 3.1.2.2
   adrenyl coenzyme A + H2O => adrenic acid + CoA + H+  (cytoplasm)
   Genes: UUU_RS0121340 or WP_025861581.1

19. Palmitoyl-CoA:retinol O-acyltransferase (PCOAAT)
   O2 + Palmitoyl-CoA (n-C16:0CoA) + All-trans-Retinol => Retinyl Palmitate + CoA + H2O  (cytoplasm)
   Genes: UUU_RS0121560 or WP_002913196.1 or WP_004149263.1

20. (5-Glutamyl)-Peptide:Amino-Acid 5-Glutamyltransferase Arachidonic Acid Metabolism (r0641), EC 3.4.19.14
   H2O + leukotriene C4(2-) <=> L-glutamate + Leukotriene D4  (cytoplasm)
   Genes: WP_004147725.1